One subsystem of Lactobacillus crispatus strain C037 (Tjmoutinho/Lactobacillus), a genome-scale metabolic model of Lactobacillus crispatus: 4 reactions and 3 genes.
The model file names no subsystems; reactions are grouped by the subsystem or pathway that their identifiers have in BiGG, VMH, KEGG or MetaCyc, so a group may be only a fragment of its pathway.

- 4-Hydroxy-2-oxoglutarate ⇌ Pyruvate + Glyoxalate in the cytosol. 4-hydroxy-2-oxoglutarate glyoxylate-lyase (pyruvate-forming) (EC 4.1.3.16, 4.1.3.42), encoded by (47770__SBML_DOT*SBML_DOT__peg_._357 and 47770__SBML_DOT*SBML_DOT__peg_._357) or 47770__SBML_DOT*SBML_DOT__peg_._357.
- NADP + Glycolate ⇌ NADPH + Glyoxalate + H+ in the cytosol. Glycolate:NADP+ oxidoreductase (EC 1.1.1.26, 1.1.1.79), encoded by 47770__SBML_DOT*SBML_DOT__peg_._497 and 47770__SBML_DOT*SBML_DOT__peg_._497.
- NAD + Glycolate ⇌ NADH + Glyoxalate + H+ in the cytosol. Glycolate:NAD+ oxidoreductase (EC 1.1.1.26, 1.1.1.29, 1.1.99.14), encoded by (47770__SBML_DOT*SBML_DOT__peg_._497 and 47770__SBML_DOT*SBML_DOT__peg_._497) or 47770__SBML_DOT*SBML_DOT__peg_._497.
- H2O + 2-Phosphoglycolate → Phosphate + Glycolate in the cytosol. 2-Phosphoglycolate phosphohydrolase (EC 3.1.3.18), encoded by 47770__SBML_DOT*SBML_DOT__peg_._917.

Subsystem: Glyoxylate and dicarboxylate metabolism